One subsystem of AGORA 1.03 Bacteroides coprophilus DSM 18228, a genome-scale metabolic model of Bacteroides coprophilus DSM 18228: 10 reactions and 10 genes.

1. acetate kinase, EC 2.7.2.1, 2.7.2.15
   acetate + ATP ⇌ Acetyl phosphate + ADP  (cytosol)
   Genes: 547042.5.peg.2105

2. phosphotransacetylase, EC 2.3.1.8
   Acetyl-CoA + hydrogenphosphate ⇌ Acetyl phosphate + Coenzyme A  (cytosol)
   Genes: 547042.5.peg.2104

3. alcohol dehydrogenase (glycerol), EC 1.1.1.21, 1.1.1.72
   D-Glyceraldehyde + proton + Nicotinamide adenine dinucleotide - reduced ⇌ Glycerol + Nicotinamide adenine dinucleotide  (cytosol)
   Genes: 547042.5.peg.2154

4. alcohol dehydrogenase (butanol), EC 1.1.1, 1.1.1.-
   butanol + Nicotinamide adenine dinucleotide ⇌ Butanal + proton + Nicotinamide adenine dinucleotide - reduced  (cytosol)
   Genes: 547042.5.peg.3273

5. D-Lactate Dehydrogenase, EC 1.1.1.28
   (R)-lactate + Nicotinamide adenine dinucleotide ⇌ proton + Nicotinamide adenine dinucleotide - reduced + pyruvate  (cytosol)

6. pyruvate formate lyase, EC 2.3.1.54
   Coenzyme A + pyruvate → Acetyl-CoA + Formate  (cytosol)
   Genes: 547042.5.peg.361 and 547042.5.peg.362

7. Acetyl-CoA:carbon-dioxide ligase (ADP-forming)
   Acetyl-CoA + Carboxybiotin-carboxyl-carrier protein → Holocarboxylase (biotin covalent bound to Lys residue of apoC) + Malonyl-CoA  (cytosol)
   Genes: 547042.5.peg.2423

8. Pyruvate-flavodoxin oxidoreductase (EC 1.2.7.-)
   Acetyl-CoA + carbon dioxide + Reduced ferredoxin ⇌ Coenzyme A + Oxidized ferredoxin + proton + pyruvate  (cytosol)
   Genes: 547042.5.peg.855

9. Lactoylglutathione Lyase, EC 4.4.1.5
   Reduced glutathione + methylglyoxal → (R)-S-lactoylglutathionate(1-)  (cytosol)
   Genes: 547042.5.peg.381

10. Malic Enzyme (NADP), EC 1.1.1.40
   (S)-malate(2-) + Nicotinamide adenine dinucleotide phosphate → carbon dioxide + Nicotinamide adenine dinucleotide phosphate - reduced + pyruvate  (cytosol)
   Genes: 547042.5.peg.1902

Genes: 547042.5.peg.2423, 547042.5.peg.2105, 547042.5.peg.2154, 547042.5.peg.3273, 547042.5.peg.381, 547042.5.peg.1902, 547042.5.peg.361, 547042.5.peg.362, 547042.5.peg.855, 547042.5.peg.2104

Subsystem: Pyruvate metabolism